Folate metabolism in Streptococcus pneumoniae MNZ37
Subsystem of AGORA2 Streptococcus pneumoniae MNZ37, a genome-scale metabolic model of Streptococcus pneumoniae MNZ37, version 2.01. It holds 23 reactions and 17 genes.

- chorismate + L-glutamine -> 4-amino-4-deoxychorismate + L-glutamate in the cytosol. 4-amino-4-deoxychorismate synthase (EC 2.6.1.85), encoded by 1315309.3.1303_21.peg or 1315309.3.1520_22.peg. MetaNetX MNXR30623.
- 4-amino-4-deoxychorismate -> 4-Aminobenzoate + H+ + Pyruvate in the cytosol. 4-aminobenzoate synthase (EC 4.1.3.38), encoded by 1315309.3.1520_22.peg. MetaNetX MNXR467.
- 2-Amino-4-hydroxy-6-hydroxymethyl-7,8-dihydropteridine + 4-Aminobenzoate -> Dihydropteroate + H2O in the cytosol. dihydropteroate synthase (EC 2.5.1.15), encoded by SP5UMMC_RS0105190. MetaNetX MNXR1587.
- ATP + Dihydropteroate + L-glutamate -> ADP + 7,8-Dihydrofolate + H+ + phosphate in the cytosol. dihydrofolate synthase (EC 6.3.2.12), encoded by 1315309.3.1020_11_19.peg or 1315309.3.1109_11_19.peg. MetaNetX MNXR32670.
- 7,8-Dihydrofolate + NADP+ <-> Folate + NADPH in the cytosol. dihydrofolate reductase (EC 1.5.1.3), encoded by SP5UMMC_RS0108845. MetaNetX MNXR2269.
- 7,8-Dihydrofolate + H+ + NADPH <-> NADP+ + 5,6,7,8-Tetrahydrofolate in the cytosol. Dihydrofolate Reductase (EC 1.5.1.3), encoded by 1315309.3.1737_12.peg. Rhea 15012; KEGG R00939; MetaNetX MNXR97401.
- ATP + L-glutamate + 5,6,7,8-Tetrahydrofolate -> ADP + H+ + phosphate + Tetrahydrofolyl-[Glu](2) in the cytosol. TetrahydrofolateL-glutamate gamma-ligase (ADP-forming) (EC 6.3.2.17), encoded by 1315309.3.1020_11_19.peg or 1315309.3.1109_11_19.peg. MetaNetX MNXR82872.
- ATP + Formate + 5,6,7,8-Tetrahydrofolate -> 10-Formyltetrahydrofolate + ADP + phosphate in the cytosol. Formate-Tetrahydrofolate Ligase (EC 6.3.2.17), encoded by SP5UMMC_RS0100060. MetaNetX MNXR2319.
- 10-Formyltetrahydrofolate + ATP + 4 L-glutamate -> 10-formyltetrahydrofolate-[Glu](5) + ADP + 3 H2O + H+ + phosphate in the cytosol. Folylpolyglutamate Synthetase (10Fthf) (EC 6.3.2.17), encoded by (SP5UMMC_RS0105635 or SP5UMMC_RS0105185) and (SP5UMMC_RS0105635 or SP5UMMC_RS0105185). MetaNetX MNXR81305.
- H2O + 5,10-Methenyltetrahydrofolate <-> 10-Formyltetrahydrofolate + H+ in the cytosol. Methenyltetrahydrofolate Cyclohydrolase (EC 3.5.4.9), encoded by SP5UMMC_RS0100060 or (SP5UMMC_RS0108300 and SP5UMMC_RS0108300). Rhea 23703; KEGG R01655; MetaNetX MNXR101748.
- 2-Amino-4-hydroxy-6-hydroxymethyl-7,8-dihydropteridine diphosphate + 4-Aminobenzoate -> Dihydropteroate + Diphosphate in the cytosol. dihydropteroate synthase (EC 2.5.1.15), encoded by 1315309.3.1021.peg. MetaNetX MNXR69004.
- meso-2,6-Diaminoheptanedioate + H2O + NADP+ <-> H+ + L-2-Amino-6-oxopimelate + NADPH + Ammonium in the cytosol. Meso-diaminopimelate D-dehydrogenase (EC 1.4.1.16), encoded by 1315309.3.90.peg. MetaNetX MNXR93769.
- 7,8-dihydroneopterin 3-triphosphate(4-) + H2O -> Dihydroneopterin monophosphate + H+ + Diphosphate in the cytosol. Dihydroneopterin triphosphate pyrophosphatase (EC 3.6.1.-), no gene assigned. MetaNetX MNXR1717.
- Dihydroneopterin monophosphate + H2O -> Dihydroneopterin + phosphate in the cytosol. Dihydroneopterin monophosphate dephosphorylase (EC 3.6.1.-), no gene assigned. MetaNetX MNXR1716.
- Dihydroneopterin -> 2-Amino-4-hydroxy-6-hydroxymethyl-7,8-dihydropteridine + glycolaldehyde in the cytosol. dihydroneopterin aldolase (EC 4.1.2.25), encoded by 1315309.3.1018_7.peg. MetaNetX MNXR1567.
- 2-Amino-4-hydroxy-6-hydroxymethyl-7,8-dihydropteridine + ATP -> 2-Amino-4-hydroxy-6-hydroxymethyl-7,8-dihydropteridine diphosphate + AMP + H+ in the cytosol. 2-amino-4-hydroxy-6-hydroxymethyldihydropteridine diphosphokinase (EC 2.7.6.3), encoded by 1315309.3.1018_7.peg. MetaNetX MNXR55638.
- 5-formyltetrahydrofolate(2-) + ATP -> ADP + 5,10-Methenyltetrahydrofolate + phosphate in the cytosol. 5-Formethyltetrahydrofolate Cyclo-Ligase (EC 6.3.3.2), encoded by SP5UMMC_RS0102340. Rhea 10491; KEGG R02301; MetaNetX MNXR99668.
- 5,10-Methylenetetrahydrofolate + NADP+ <-> 5,10-Methenyltetrahydrofolate + NADPH in the cytosol. Methylenetetrahydrofolate Dehydrogenase (NADP) (EC 1.5.1.5), encoded by SP5UMMC_RS0108300 and SP5UMMC_RS0108300. Rhea 22815; KEGG R01220; MetaNetX MNXR101749.
- 5-Methyltetrahydrofolate + NADP+ <-> 2 H+ + 5,10-Methylenetetrahydrofolate + NADPH in the cytosol. methylenetetrahydrofolate reductase NADPH2 (EC 1.5.1.20), encoded by SP5UMMC_RS0102100. MetaNetX MNXR3645.
- GTP + H2O -> Formamidopyrimidine nucleoside triphosphate in the cytosol. GTP 7, 8-8, 9-Dihydrolase (EC 3.5.4.16), encoded by SP5UMMC_RS0105180. MetaNetX MNXR2834.
- Formamidopyrimidine nucleoside triphosphate + H2O -> 2,5-Diaminopyrimidine nucleoside triphosphate + Formate + H+ in the cytosol. Formamidopyrimidine Nucleoside Triphosphate 7, 8-8, 9-Dihydrolase (EC 3.5.4.16), encoded by SP5UMMC_RS0105180. MetaNetX MNXR85297.
- 2,5-Diaminopyrimidine nucleoside triphosphate -> 2,5-Diamino-6-(5-triphosphoryl-3,4-trihydroxy-2-oxopentyl)- amino-4-oxopyrimidine in the cytosol. GTP 7, 8-8, 9-Dihydrolase (EC 3.5.4.16), encoded by SP5UMMC_RS0105180. MetaNetX MNXR74388.
- 7,8-dihydroneopterin 3-triphosphate(4-) + H2O -> 2,5-Diamino-6-(5-triphosphoryl-3,4-trihydroxy-2-oxopentyl)- amino-4-oxopyrimidine in the cytosol. 2-Amino-4-Hydroxy-6- (Erythro-1, 2, 3-Trihydroxypropyl) Dihydropteridine Triphosphate 7, 8-8, 9-Dihydrolase (EC 3.5.4.16), encoded by SP5UMMC_RS0105180. MetaNetX MNXR74304.

Genes: 1315309.3.1520_22.peg, 1315309.3.1303_21.peg, 1315309.3.90.peg, SP5UMMC_RS0108845, 1315309.3.1737_12.peg, 1315309.3.1020_11_19.peg, 1315309.3.1109_11_19.peg, 1315309.3.1018_7.peg, SP5UMMC_RS0105190, 1315309.3.1021.peg, SP5UMMC_RS0105635, SP5UMMC_RS0105185, SP5UMMC_RS0102340, SP5UMMC_RS0100060, SP5UMMC_RS0102100, SP5UMMC_RS0108300, SP5UMMC_RS0105180